Lysine biosynthesis in an organism or community that the file does not name
Subsystem of JX_bin_40_pep (JianfengLiu1/Biohydrogen_GEMs_iMeta), a genome-scale metabolic model of an organism or community that the file does not name. It holds 4 reactions.
The model file names no subsystems; reactions are grouped by the subsystem or pathway that their identifiers have in BiGG, VMH, KEGG or MetaCyc, so a group may be only a fragment of its pathway.

1. SDPDS_2
   H2O + N-Succinyl-LL-2,6-diaminoheptanedioate → LL-2,6-Diaminoheptanedioate + Succinate  (cytosol)

2. AACT
   Acetyl-CoA + 2-Oxoglutarate + H2O + 2 H+ ⇌ CoA + 2 Hydroxybutane 1 2 4 tricarboxylate  (cytosol)

3. HCITI
   2 Hydroxybutane 1 2 4 tricarboxylate ⇌ Homoisocitrate C7H7O7  (cytosol)

4. HICITD
   Homoisocitrate C7H7O7 + NAD+ → 2 Oxoadipate + CO2 + 3 H+ + NADH  (cytosol)